Transport reactions in Homo sapiens (part 8 of 21)
Subsystem of blankName (saracardoso/Metabolic_Models), a genome-scale metabolic model of Homo sapiens. It holds 4034 reactions and 586 genes.

1173. MAR06326
   histidine [mitochondria] + H+ [inner mitochondria] -> H+ [mitochondria] + histidine [cytosol]
   Genes: SLC25A2
   Evidence: PMID 14598172, 8132483 Closed in the default model.

1174. MAR05105
   H+ [cytosol] + ornithine [mitochondria] -> H+ [mitochondria] + ornithine [cytosol]
   Genes: SLC25A15 or SLC25A2
   Evidence: PMID 14598172, 8132483

1175. MAR08016
   lysine [cytosol] -> lysine [peroxisome]

1176. MAR08918
   lysine [cytosol] -> lysine [nucleus] Closed in the default model.

1177. MAR06321
   H+ [cytosol] + lysine [mitochondria] -> H+ [mitochondria] + lysine [cytosol]
   Genes: SLC25A15 or SLC25A2
   Evidence: PMID 14598172, 8132483 Closed in the default model.

1178. MAR08917
   lysine [extracellular] + Na+ [extracellular] -> lysine [cytosol] + Na+ [cytosol]
   Genes: SLC22A5 or SLC6A14

1179. MAR09596
   chloride [extracellular] + lysine [extracellular] + 2 Na+ [extracellular] -> chloride [cytosol] + lysine [cytosol] + 2 Na+ [cytosol]
   Genes: SLC6A9 or SLC6A14 Closed in the default model.

1180. MAR05115
   phenylalanine [cytosol] + H+ [inner mitochondria] -> H+ [mitochondria] + phenylalanine [mitochondria]

1181. MAR05116
   phenylalanine [mitochondria] + H+ [inner mitochondria] -> H+ [mitochondria] + phenylalanine [cytosol] Closed in the default model.

1182. Transport of L-Kynurenine
   phenylalanine [cytosol] + kynurenine [extracellular] -> kynurenine [cytosol] + phenylalanine [extracellular]
   Genes: SLC7A8 Closed in the default model.

1183. MAR06384
   H+ [cytosol] + histidine [extracellular] + Na+ [extracellular] -> H+ [extracellular] + histidine [cytosol] + Na+ [cytosol]
   Genes: SLC38A5 or SLC38A2 or SLC6A14
   Evidence: PMID 12845534

1184. MAR09593
   chloride [extracellular] + histidine [extracellular] + 2 Na+ [extracellular] -> chloride [cytosol] + histidine [cytosol] + 2 Na+ [cytosol]
   Genes: SLC6A9 or SLC6A14 Closed in the default model.

1185. Transport of Histidine by Y+Lat1 Or Y+Lat2 with Symporter of H
   arginine [cytosol] + H+ [extracellular] + histidine [extracellular] -> arginine [extracellular] + H+ [cytosol] + histidine [cytosol]
   Genes: (SLC7A6 and SLC3A2) or (SLC7A7 and SLC3A2)
   Evidence: PMID 11546643, 18195088

1186. Transport of L-Glutamine by Atb0 Transporter
   chloride [extracellular] + glutamine [extracellular] + 2 Na+ [extracellular] -> chloride [cytosol] + glutamine [cytosol] + 2 Na+ [cytosol]
   Genes: SLC6A14
   Evidence: PMID 18195088 Closed in the default model.

1187. Glutamine Transport by B0At3
   chloride [extracellular] + glutamine [extracellular] + Na+ [extracellular] -> chloride [cytosol] + glutamine [cytosol] + Na+ [cytosol]
   Genes: CLTRN and SLC6A18 Closed in the default model.

1188. Diffusion of Putriscine into the Endothelial Cells
   putrescine [extracellular] -> putrescine [cytosol]
   Evidence: PMID 9505881, 11564949 Closed in the default model.

1189. MAR04959
   putrescine [cytosol] -> putrescine [mitochondria]
   Evidence: PMID 1526979 Closed in the default model.

1190. Transport of Hydroxy-Proline
   alanine [extracellular] + Na+ [extracellular] + trans-4-hydroxy-L-proline [cytosol] -> alanine [cytosol] + Na+ [cytosol] + trans-4-hydroxy-L-proline [extracellular]
   Genes: SLC1A4
   Evidence: PMID 14502423, 17475673 Closed in the default model.

1191. Transport of L-Oh-Proline by the Apical Imino Amino Acid Transporters in Kidney And Intestine
   chloride [extracellular] + 2 Na+ [extracellular] + trans-4-hydroxy-L-proline [extracellular] -> chloride [cytosol] + 2 Na+ [cytosol] + trans-4-hydroxy-L-proline [cytosol]
   Genes: CLTRN and SLC6A20
   Evidence: PMID 19657969, 15632147, 18195088, 18400692, 19184091 Closed in the default model.

1192. Transport of Trans-4-Hydroxy-L-Proline
   trans-4-hydroxy-L-proline [extracellular] <-> trans-4-hydroxy-L-proline [mitochondria]

1193. Alanine Transport by B0At3
   alanine [extracellular] + chloride [extracellular] + Na+ [extracellular] -> alanine [cytosol] + chloride [cytosol] + Na+ [cytosol]
   Genes: CLTRN and SLC6A18 Closed in the default model.

1194. MAR09601
   beta-alanine [extracellular] + chloride [extracellular] + 2 Na+ [extracellular] -> beta-alanine [cytosol] + chloride [cytosol] + 2 Na+ [cytosol]
   Genes: SLC6A6 or SLC6A9 or SLC6A14 Closed in the default model.

1195. MAR07736
   ATP [cytosol] + 3 beta-alanine [cytosol] + H2O [cytosol] -> ADP [cytosol] + 3 beta-alanine [extracellular] + H+ [cytosol] + Pi [cytosol]
   Genes: SLC32A1

1196. MAR04952
   beta-alanine [extracellular] -> beta-alanine [cytosol]
   Evidence: PMID 10721894, 11787643, 12269802, 12504794, 16955229, 17401668, 18599538, 3132542, 487087, 551321, 6418146, 7731061, 8010975, 8382624, 8654117, 8899554, 911815, 917262 Closed in the default model.

1197. MAR04953
   beta-alanine [cytosol] -> beta-alanine [mitochondria]
   Evidence: PMID 10721894, 11787643, 12269802, 12504794, 16955229, 17401668, 18599538, 3132542, 487087, 551321, 6418146, 7731061, 8010975, 8382624, 8654117, 8899554, 911815, 917262 Closed in the default model.

1198. B-Alanine Secretion via Secretory Vesicle (ATP Driven), EC 2.3.1.65
   ATP [cytosol] + beta-alanine [cytosol] + H2O [cytosol] -> ADP [cytosol] + beta-alanine [extracellular] + H+ [cytosol] + Pi [cytosol]
   Genes: SLC32A1
   Evidence: PMID 12750892, 15383652 Closed in the default model.

1199. MAR09602
   beta-alanine [extracellular] + 2 chloride [extracellular] + 3 Na+ [extracellular] -> beta-alanine [cytosol] + 2 chloride [cytosol] + 3 Na+ [cytosol]
   Genes: SLC6A12 Closed in the default model.

1200. Transport of Beta Alanine by Pat1 in Renal And Intestinal Cells
   beta-alanine [extracellular] + H+ [extracellular] -> beta-alanine [cytosol] + H+ [cytosol]
   Genes: SLC36A1
   Evidence: PMID 17123464, 18400692, 11390972, 15345686, 18195088 Closed in the default model.

1201. MAR09603
   betaine [extracellular] + 2 chloride [extracellular] + 3 Na+ [extracellular] -> betaine [cytosol] + 2 chloride [cytosol] + 3 Na+ [cytosol]
   Genes: SLC6A12 Closed in the default model.

1202. MAR09604
   4-aminobutyrate [extracellular] + 2 chloride [extracellular] + 3 Na+ [extracellular] -> 4-aminobutyrate [cytosol] + 2 chloride [cytosol] + 3 Na+ [cytosol]
   Genes: SLC6A12 Closed in the default model.

1203. MAR07738
   3 4-aminobutyrate [cytosol] + ATP [cytosol] + H2O [cytosol] -> 3 4-aminobutyrate [extracellular] + ADP [cytosol] + H+ [cytosol] + Pi [cytosol]
   Genes: SLC32A1

1204. MAR04691
   4-aminobutyrate [extracellular] + 2 Na+ [extracellular] -> 4-aminobutyrate [cytosol] + 2 Na+ [cytosol]
   Genes: SLC6A13 or SLC6A12 or SLC6A11 or SLC6A1 Closed in the default model.

1205. MAR04692
   4-aminobutyrate [cytosol] <-> 4-aminobutyrate [mitochondria]

1206. GABA Secretion via Secretory Vesicle (ATP Driven)
   4-aminobutyrate [cytosol] + ATP [cytosol] + H2O [cytosol] -> 4-aminobutyrate [extracellular] + ADP [cytosol] + H+ [cytosol] + Pi [cytosol]
   Genes: SLC32A1
   Evidence: PMID 12750892, 15383652 Closed in the default model.

1207. MAR08354
   4-aminobutyrate [extracellular] + H+ [extracellular] -> 4-aminobutyrate [cytosol] + H+ [cytosol]
   Genes: SLC36A1 Closed in the default model.

1208. MAR09613
   4-aminobutyrate [extracellular] + chloride [extracellular] + 2 Na+ [extracellular] -> 4-aminobutyrate [cytosol] + chloride [cytosol] + 2 Na+ [cytosol]
   Genes: SLC6A13 or SLC6A11 or SLC6A1 Closed in the default model.

1209. GABA Transport by Bgt
   4-aminobutyrate [extracellular] + chloride [extracellular] + Na+ [extracellular] -> 4-aminobutyrate [cytosol] + chloride [cytosol] + Na+ [cytosol]
   Genes: SLC6A12 Closed in the default model.

1210. MAR09620
   chloride [extracellular] + choline [extracellular] + Na+ [extracellular] -> chloride [cytosol] + choline [cytosol] + Na+ [cytosol]
   Genes: SLC5A7 Closed in the default model.

1211. MAR04954
   choline [cytosol] <-> choline [extracellular]
   Genes: SLC44A1 or SLC22A2 or SLC44A2 or SLC44A5 or SLC44A3 or SLC22A1 or SLC22A5 or SLC44A4
   Evidence: PMID 16636297, 18632827, 8707261

1212. MAR07734
   choline [extracellular] + Na+ [extracellular] -> choline [cytosol] + Na+ [cytosol]
   Genes: SLC5A7 Closed in the default model.

1213. MAR08657
   choline [cytosol] -> choline [mitochondria] Closed in the default model.

1214. MAR08361
   choline [cytosol] -> choline [nucleus] Closed in the default model.

1215. MAR08524
   choline [cytosol] -> choline [Golgi apparatus] Closed in the default model.

1216. MAR08526
   choline [cytosol] -> choline [endoplasmic reticulum] Closed in the default model.

1217. Chloride Transport via Hydroxide Antiport (2:1), EC 2.7.3.2
   2 chloride [extracellular] + H2O [cytosol] -> 2 chloride [cytosol] + H2O [extracellular]
   Genes: SLC26A6
   Evidence: PMID 12759755 Closed in the default model.

1218. Neurotransmitter:Sodium Symporter (Nss) Tcdb:2.A.22.3.3, EC 2.3.1.86
   chloride [extracellular] + Na+ [extracellular] + taurine [extracellular] -> chloride [cytosol] + Na+ [cytosol] + taurine [cytosol]
   Genes: SLC6A6
   Evidence: PMID 12719981 Closed in the default model.

1219. MAR04986
   taurine [cytosol] -> taurine [peroxisome]
   Genes: SLC6A6 Closed in the default model.

1220. MAR05452
   Na+ [cytosol] + taurine [cytosol] -> Na+ [peroxisome] + taurine [peroxisome]
   Genes: SLC6A6 Closed in the default model.

1221. Secretion of Taurine
   taurine [cytosol] -> taurine [extracellular]
   Evidence: PMID 14992263

1222. MAR05451
   2 Na+ [extracellular] + taurine [extracellular] -> 2 Na+ [cytosol] + taurine [cytosol]
   Genes: SLC6A6 Closed in the default model.

1223. Transport of Taurine by Pat1
   H+ [extracellular] + taurine [extracellular] -> H+ [cytosol] + taurine [cytosol]
   Genes: SLC36A1
   Evidence: PMID 19074966, 18195088, 18400692, 15345686, 17123464, 11416204 Closed in the default model.

1224. Transport of Guanidinoacetic Acid
   chloride [extracellular] + 2 Na+ [extracellular] + guanidinoacetate [extracellular] -> chloride [cytosol] + guanidinoacetate [cytosol] + 2 Na+ [cytosol] Closed in the default model.

1225. Transport of Guanidinoacetic Acid
   guanidinoacetate [extracellular] <-> guanidinoacetate [cytosol]

1226. Transport of 3-Ureidopropionate
   chloride [extracellular] + 2 Na+ [extracellular] + 3-ureidopropionate [extracellular] -> 3-ureidopropionate [cytosol] + chloride [cytosol] + 2 Na+ [cytosol] Closed in the default model.

1227. Carnitine Transport by Atb0
   chloride [extracellular] + L-carnitine [extracellular] + 2 Na+ [extracellular] -> chloride [cytosol] + L-carnitine [cytosol] + 2 Na+ [cytosol]
   Genes: SLC6A14 Closed in the default model.

1228. MAR08676
   L-carnitine [cytosol] <-> L-carnitine [extracellular]
   Genes: SLC22A4 or SLC22A5

1229. MAR08677
   L-carnitine [extracellular] + Na+ [extracellular] -> L-carnitine [cytosol] + Na+ [cytosol]
   Genes: SLC22A16 or SLC22A15 or SLC22A5 Closed in the default model.

1230. MAR00158
   butyryl-CoA [mitochondria] + L-carnitine [cytosol] <-> butyryl-CoA [cytosol] + L-carnitine [mitochondria]
   Genes: ELOVL5 or AGPAT4 or PNPLA3 or TAFAZZIN or LPCAT3 or LPGAT1 or MBOAT7 or ESCO1 or MBOAT2 or EGFR or OXSM or AGPAT3 or SLC33A1 or ELOVL6 or ESCO2 or LPCAT4 or HYAL3 or ELOVL2
   Evidence: PMID 14598172, 6361812, 8132483

1231. MAR00157
   butyryl-CoA [cytosol] -> butyryl-CoA [mitochondria] Closed in the default model.

1232. Transport of Hexadecenoate (N-C16:1) via Carnitine Antiport, Mitochondrial, EC 2.7.1.91
   L-carnitine [mitochondria] + palmitolate [cytosol] -> L-carnitine [cytosol] + palmitolate [mitochondria]
   Evidence: PMID 22041191 Closed in the default model.

1233. MAR02590
   L-carnitine [cytosol] -> L-carnitine [mitochondria]
   Genes: SLC25A20 or SLC22A5
   Evidence: PMID 10460205, 1296165, 16288981, 17466261, 2199597, 6219439, 6361812, 8353366 Closed in the default model.

1234. MAR03026
   L-carnitine [cytosol] -> L-carnitine [peroxisome]
   Genes: SLC22A5
   Evidence: PMID 10460205, 1296165, 16288981, 17466261, 2199597, 6219439, 6361812, 8353366 Closed in the default model.

1235. Esterification of Butyrylcoa to Butyrylcarnitine for Transport
   butyryl-CoA + L-carnitine -> CoA + O-butanoylcarnitine  (peroxisome)
   Genes: CROT
   Evidence: PMID 11356164, 15492013 Closed in the default model.

1236. Transport of Bytyrylcarnitine from Peroxisomes
   O-butanoylcarnitine [peroxisome] -> O-butanoylcarnitine [cytosol]
   Genes: SLC25A20
   Evidence: PMID 11257506 Closed in the default model.

1237. Transport of Bytyrylcarnitine into Mitochondrial Matrix
   O-butanoylcarnitine [cytosol] -> O-butanoylcarnitine [mitochondria]
   Genes: SLC25A20
   Evidence: PMID 11257506 Closed in the default model.

1238. Transport of Butyryl Carnitine
   O-butanoylcarnitine [extracellular] <-> O-butanoylcarnitine [cytosol]

1239. Esterification of Of Hexanoylcoa for Transport into Cytosol
   hexanoyl-CoA + L-carnitine -> CoA + Hexanoyl Carnitine  (peroxisome)
   Genes: CROT
   Evidence: PMID 15492013 Closed in the default model.

1240. Transport of Hexanoylcarnitine into Cytosol
   Hexanoyl Carnitine [peroxisome] -> Hexanoyl Carnitine [cytosol]
   Genes: SLC25A20
   Evidence: PMID 11257506 Closed in the default model.

1241. Transport of Hexanoyl Carnitine
   Hexanoyl Carnitine [extracellular] <-> Hexanoyl Carnitine [cytosol]

1242. MAR02777
   L-carnitine [cytosol] -> L-carnitine [endoplasmic reticulum]
   Genes: SLC22A5
   Evidence: PMID 10460205, 1296165, 16288981, 17466261, 2199597, 6219439, 6361812, 8353366 Closed in the default model.

1243. Utilized Transport
   arachidonate [cytosol] + L-carnitine [endoplasmic reticulum] -> arachidonate [endoplasmic reticulum] + L-carnitine [cytosol]
   Evidence: PMID 17466261 Closed in the default model.

1244. Intracellular Transport
   arachidonate [cytosol] <-> arachidonate [endoplasmic reticulum]

1245. L-Carnitine Outward Transport (H+ Antiport)
   H+ [extracellular] + L-carnitine [cytosol] -> H+ [cytosol] + L-carnitine [extracellular]
   Genes: SLC22A4
   Evidence: PMID 12883891 Closed in the default model.

1246. Transport of Hexadecenoate (N-C16:1) via Carnitine Antiport, EC 2.7.8.27
   L-carnitine [extracellular] + palmitolate [cytosol] -> L-carnitine [cytosol] + palmitolate [extracellular]
   Evidence: PMID 22041191 Closed in the default model.

1247. Facilitated Diffusion
   L-carnitine [cytosol] + L-palmitoylcarnitine [peroxisome] -> L-carnitine [peroxisome] + L-palmitoylcarnitine [cytosol]
   Evidence: PMID 14598172, 1735445, 18406340, 1988962, 2351134, 2355017, 6361812, 7892212, 8132483 Closed in the default model.

1248. Transport of L-Palmitoylcarnitine
   L-palmitoylcarnitine [cytosol] + Na+ [cytosol] -> Na+ [extracellular] + L-palmitoylcarnitine [extracellular]
   Genes: SLC22A5 Closed in the default model.

1249. Transport of L-Palmitoylcarnitine
   L-palmitoylcarnitine [extracellular] <-> L-palmitoylcarnitine [cytosol]

1250. Facilitated Diffusion
   L-carnitine [cytosol] + linoleic-carnitine [peroxisome] -> L-carnitine [peroxisome] + linoleic-carnitine [cytosol]
   Evidence: PMID 14598172, 1735445, 18406340, 1988962, 2351134, 2355017, 6361812, 7892212, 8132483 Closed in the default model.

1251. Transport of Linoleyl Carnitine, Sodium Symport, EC 3.1.1.4
   linoleic-carnitine [cytosol] + Na+ [cytosol] -> Na+ [extracellular] + linoleic-carnitine [extracellular] Closed in the default model.

1252. Transport of Linoleyl Carnitine
   linoleic-carnitine [extracellular] <-> linoleic-carnitine [cytosol]

1253. Transport of Linoleyl Carnitine, Diffusion
   linoleic-carnitine [cytosol] -> linoleic-carnitine [extracellular] Closed in the default model.

1254. Facilitated Diffusion
   L-carnitine [cytosol] + arachidonyl-carnitine [peroxisome] -> arachidonyl-carnitine [cytosol] + L-carnitine [peroxisome]
   Evidence: PMID 14598172, 1735445, 18406340, 1988962, 2351134, 2355017, 6361812, 7892212, 8132483 Closed in the default model.

1255. Utilized Transport
   L-carnitine [endoplasmic reticulum] + palmitate [cytosol] <-> L-carnitine [cytosol] + palmitate [endoplasmic reticulum]
   Evidence: PMID 17466261

1256. Utilized Transport
   L-carnitine [endoplasmic reticulum] + oleate [cytosol] <-> L-carnitine [cytosol] + oleate [endoplasmic reticulum]
   Evidence: PMID 17466261

1257. Utilized Transport
   L-carnitine [endoplasmic reticulum] + stearidonic acid [cytosol] <-> L-carnitine [cytosol] + stearidonic acid [endoplasmic reticulum]
   Evidence: PMID 17466261

1258. Utilized Transport
   gamma-linolenate [endoplasmic reticulum] + L-carnitine [cytosol] -> gamma-linolenate [cytosol] + L-carnitine [endoplasmic reticulum]
   Evidence: PMID 17466261 Closed in the default model.

1259. MAR00403
   ATP [cytosol] + gamma-linolenate [cytosol] + H2O [cytosol] -> ADP [cytosol] + gamma-linolenate [extracellular] + H+ [cytosol] + Pi [cytosol]
   Genes: ABCA1
   Evidence: PMID 16858612

1260. MAR00016
   0.0001 (10Z)-heptadecenoic acid + 0.0023 (11Z,14Z)-eicosadienoic acid + 0.0003 (11Z,14Z,17Z)-eicosatrienoic acid + 0.0002 (13Z)-eicosenoic acid + 0.003 (13Z)-octadecenoic acid + 0.0001 (13Z,16Z)-docosadienoic acid + 0.0001 (4Z,7Z,10Z,13Z,16Z)-DPA + 0.0001 (6Z,9Z)-octadecadienoic acid + 0.0001 (6Z,9Z,12Z,15Z,18Z)-TPA + 0.0001 (6Z,9Z,12Z,15Z,18Z,21Z)-THA + 0.0001 (7Z)-octadecenoic acid + 0.0004 (7Z)-tetradecenoic acid + 0.0023 (9E)-tetradecenoic acid + 0.0001 (9Z,12Z,15Z,18Z)-TTA + 0.0001 (9Z,12Z,15Z,18Z,21Z)-TPA + 0.0001 10,13,16,19-docosatetraenoic acid + 0.0001 10,13,16-docosatriynoic acid + 0.0001 12,15,18,21-tetracosatetraenoic acid + 0.0001 13,16,19-docosatrienoic acid + 0.0045 7-palmitoleic acid + 0.0002 8,11-eicosadienoic acid + 0.001 9-eicosenoic acid + 0.0037 9-heptadecylenic acid + 0.0008 adrenic acid + 0.0051 arachidonate + 0.0002 behenic acid + 0.0001 cerotic acid + 0.0001 cis-cetoleic acid + 0.0002 cis-erucic acid + 0.0046 cis-gondoic acid + 0.0204 cis-vaccenic acid + 0.0012 DHA + 0.0021 dihomo-gamma-linolenate + 0.0009 DPA + 0.0009 eicosanoate + 0.0001 elaidate + 0.0009 EPA + 0.0005 gamma-linolenate + 0.0001 henicosanoic acid + 0.0061 lauric acid + 0.0001 lignocerate + 0.1573 linoleate + 0.0073 linolenate + 0.0001 margaric acid + 0.0001 mead acid + 0.035 myristic acid + 0.0001 nervonic acid + 0.0001 nonadecylic acid + 0.383 oleate + 0.0004 omega-3-arachidonic acid + 0.2478 palmitate + 0.0395 palmitolate + 0.0039 pentadecylic acid + 0.0001 physeteric acid + 0.0613 stearate + 0.0001 stearidonic acid + 0.0001 tricosanoic acid + 0.0001 tridecylic acid + 0.0001 ximenic acid -> NEFA blood pool out  (extracellular) Closed in the default model.

1261. MAR00400
   gamma-linolenate [extracellular] -> gamma-linolenate [cytosol]
   Genes: SLC27A6 or FABP3 or SLC27A1 or CD36 or SLC27A3 or FABP2 or FABP1 or FABP7 or FABP5 or SLC27A4 or FABP6 or FABP4 or FABP12 or FABP9
   Evidence: PMID 12883891, 12856180, 11023036, 1554704, 18021224, 4553030, 793184, 8725559, 8781017, 12739169 Closed in the default model.

1262. Utilized Transport
   L-carnitine [endoplasmic reticulum] + linoleate [cytosol] -> L-carnitine [cytosol] + linoleate [endoplasmic reticulum]
   Evidence: PMID 17466261 Closed in the default model.

1263. Utilized Transport
   L-carnitine [cytosol] + linolenate [endoplasmic reticulum] -> L-carnitine [endoplasmic reticulum] + linolenate [cytosol]
   Evidence: PMID 17466261 Closed in the default model.

1264. Utilized Transport
   L-carnitine [endoplasmic reticulum] + palmitolate [cytosol] -> L-carnitine [cytosol] + palmitolate [endoplasmic reticulum]
   Evidence: PMID 17466261 Closed in the default model.

1265. Utilized Transport
   dihomo-gamma-linolenate [endoplasmic reticulum] + L-carnitine [cytosol] -> dihomo-gamma-linolenate [cytosol] + L-carnitine [endoplasmic reticulum]
   Evidence: PMID 17466261 Closed in the default model.

1266. MAR00407
   ATP [cytosol] + dihomo-gamma-linolenate [cytosol] + H2O [cytosol] -> ADP [cytosol] + dihomo-gamma-linolenate [extracellular] + H+ [cytosol] + Pi [cytosol]
   Genes: ABCA1
   Evidence: PMID 16858612 Closed in the default model.

1267. MAR00404
   dihomo-gamma-linolenate [extracellular] -> dihomo-gamma-linolenate [cytosol]
   Genes: SLC27A6 or FABP3 or SLC27A1 or CD36 or SLC27A3 or FABP2 or FABP1 or FABP7 or FABP5 or SLC27A4 or FABP6 or FABP4 or FABP12 or FABP9
   Evidence: PMID 12856180, 12883891, 11023036, 1554704, 18021224, 4553030, 793184, 8725559, 8781017, 12739169

1268. MAR00351
   ATP [cytosol] + H2O [cytosol] + linolenate [cytosol] -> ADP [cytosol] + H+ [cytosol] + linolenate [extracellular] + Pi [cytosol]
   Genes: ABCA1
   Evidence: PMID 16858612 Closed in the default model.

1269. MAR00348
   linolenate [extracellular] -> linolenate [cytosol]
   Genes: SLC27A6 or FABP3 or SLC27A1 or CD36 or SLC27A3 or FABP2 or FABP1 or FABP7 or FABP5 or SLC27A4 or FABP6 or FABP4 or FABP12 or FABP9
   Evidence: PMID 12883891, 12856180, 11023036, 1554704, 18021224, 4553030, 793184, 8725559, 8781017, 12739169

1270. Transport of Octadecenoyl Coeznyme A into the Enterocytes
   2 oleate [cytosol] <-> 2 oleate [endoplasmic reticulum]
   Genes: FABP1
   Evidence: PMID 9555061, 18511927, 9054409, 9082452, 19019918

1271. Palmitate Er Export
   palmitate [endoplasmic reticulum] -> palmitate [cytosol] Closed in the default model.

1272. MAR00224
   ATP [cytosol] + H2O [cytosol] + palmitate [cytosol] -> ADP [cytosol] + H+ [cytosol] + palmitate [extracellular] + Pi [cytosol]
   Genes: ABCA1
   Evidence: PMID 16858612 Closed in the default model.

1273. MAR00216
   palmitate [extracellular] -> palmitate [cytosol]
   Genes: SLC27A6 or FABP3 or SLC27A1 or CD36 or SLC27A3 or FABP2 or FABP1 or FABP7 or FABP5 or SLC27A4 or FABP6 or FABP4 or FABP12 or FABP9
   Evidence: PMID 12883891, 12856180, 11023036, 1554704, 18021224, 4553030, 793184, 8725559, 8781017, 12739169 Closed in the default model.

1274. ATP-Binding Cassette (ABC) Tcdb:3.A.1.203.3
   ATP [cytosol] + H2O [cytosol] + palmitate [cytosol] -> ADP [cytosol] + H+ [cytosol] + palmitate [peroxisome] + Pi [cytosol]
   Genes: ABCD1
   Evidence: PMID 18619829 Closed in the default model.

1275. MAR09678
   palmitate [peroxisome] -> palmitate [cytosol] Closed in the default model.

1276. MAR08939, EC 6.2.1.-
   Na+ [extracellular] + palmitate [extracellular] -> Na+ [cytosol] + palmitate [cytosol]
   Genes: SLC27A6 or SLC27A1 or SLC27A3 or SLC27A4 Closed in the default model.

1277. Transport of Hexadecanoate
   ATP [cytosol] + CoA [cytosol] + palmitate [extracellular] -> AMP [cytosol] + palmitoyl-CoA [cytosol] + PPi [cytosol]
   Genes: SLC27A4
   Evidence: PMID 10518211, 20086080, 12856180, 26635907 Closed in the default model.

1278. MAR03011
   ATP [cytosol] + H2O [cytosol] + palmitoyl-CoA [cytosol] -> ADP [cytosol] + H+ [cytosol] + palmitoyl-CoA [peroxisome] + Pi [cytosol]
   Genes: IDH3G or PDZD4 or ABCD1 or SLC6A8 or PNCK or DUSP9 or SSR4 or SRPK3 or BCAP31 or PLXNB3 or L1CAM
   Evidence: PMID 18619829 Closed in the default model.

1279. Fatty Acid Intracellular Transport
   palmitoyl-CoA [cytosol] -> palmitoyl-CoA [peroxisome] Closed in the default model.

1280. Transport of Palmitoyl Coenzyme A
   2 palmitoyl-CoA [cytosol] <-> 2 palmitoyl-CoA [endoplasmic reticulum]
   Genes: FABP1
   Evidence: PMID 9555061, 18511927, 9054409, 9082452, 19019918

1281. MAR00225
   palmitolate [extracellular] -> palmitolate [cytosol]
   Genes: SLC27A6 or FABP3 or SLC27A1 or CD36 or SLC27A3 or FABP2 or FABP1 or FABP7 or FABP5 or SLC27A4 or FABP6 or FABP4 or FABP12 or FABP9
   Evidence: PMID 12856180, 12883891, 11023036, 1554704, 18021224, 4553030, 793184, 8725559, 8781017, 12739169 Closed in the default model.

1282. MAR00231
   ATP [cytosol] + H2O [cytosol] + palmitolate [cytosol] -> ADP [cytosol] + H+ [cytosol] + palmitolate [extracellular] + Pi [cytosol]
   Genes: ABCA1
   Evidence: PMID 16858612

1283. MAR06270
   prostaglandin F1alpha [cytosol] -> prostaglandin F1alpha [extracellular]
   Genes: SLC22A10
   Evidence: PMID 12883891, 12856180, 11023036, 1554704, 18021224, 4553030, 793184, 8725559, 8781017, 12739169 Closed in the default model.

1284. MAR06196
   glutathionyl-leukotriene C4 [cytosol] + HCO3- [cytosol] + prostaglandin F1alpha [extracellular] -> glutathionyl-leukotriene C4 [extracellular] + HCO3- [extracellular] + prostaglandin F1alpha [cytosol]
   Genes: SLCO1B1
   Evidence: PMID 14579113, 11076396 Closed in the default model.

1285. MAR06197
   HCO3- [cytosol] + prostaglandin F1alpha [extracellular] + S-glutathionyl-2-4-dinitrobenzene [cytosol] -> HCO3- [extracellular] + prostaglandin F1alpha [cytosol] + S-glutathionyl-2-4-dinitrobenzene [extracellular]
   Genes: SLCO1B1
   Evidence: PMID 14579113, 11076396 Closed in the default model.

1286. MAR06198
   HCO3- [cytosol] + prostaglandin F1alpha [extracellular] + S-glutathionyl-ethacrynic acid [cytosol] -> HCO3- [extracellular] + prostaglandin F1alpha [cytosol] + S-glutathionyl-ethacrynic acid [extracellular]
   Genes: SLCO1B1
   Evidence: PMID 14579113, 11076396 Closed in the default model.

1287. MAR01331
   prostaglandin D2 [cytosol] <-> prostaglandin D2 [endoplasmic reticulum]

1288. MAR06262
   prostaglandin B2 [cytosol] -> prostaglandin B2 [extracellular]
   Genes: SLC22A10
   Evidence: PMID 12883891, 12856180, 11023036, 1554704, 18021224, 4553030, 793184, 8725559, 8781017, 12739169 Closed in the default model.

1289. MAR06173
   HCO3- [cytosol] + prostaglandin B2 [extracellular] + S-glutathionyl-2-4-dinitrobenzene [cytosol] -> HCO3- [extracellular] + prostaglandin B2 [cytosol] + S-glutathionyl-2-4-dinitrobenzene [extracellular]
   Genes: SLCO1B1
   Evidence: PMID 14579113, 11076396 Closed in the default model.

1290. MAR06174
   HCO3- [cytosol] + prostaglandin B2 [extracellular] + S-glutathionyl-ethacrynic acid [cytosol] -> HCO3- [extracellular] + prostaglandin B2 [cytosol] + S-glutathionyl-ethacrynic acid [extracellular]
   Genes: SLCO1B1
   Evidence: PMID 14579113, 11076396 Closed in the default model.

1291. MAR06227
   GSH [cytosol] + HCO3- [cytosol] + prostaglandin B2 [extracellular] -> GSH [extracellular] + HCO3- [extracellular] + prostaglandin B2 [cytosol]
   Genes: SLCO2A1
   Evidence: PMID 11076394, 11076396, 14579113 Closed in the default model.

1292. MAR06256
   leukotriene F4 [cytosol] -> leukotriene F4 [extracellular]
   Genes: SLC22A10
   Evidence: PMID 12883891, 12856180, 11023036, 1554704, 18021224, 4553030, 793184, 8725559, 8781017, 12739169 Closed in the default model.

1293. MAR06158
   HCO3- [cytosol] + leukotriene F4 [extracellular] + S-glutathionyl-2-4-dinitrobenzene [cytosol] -> HCO3- [extracellular] + leukotriene F4 [cytosol] + S-glutathionyl-2-4-dinitrobenzene [extracellular]
   Genes: SLCO1B1
   Evidence: PMID 14579113, 11076396 Closed in the default model.

1294. MAR06159
   HCO3- [cytosol] + leukotriene F4 [extracellular] + S-glutathionyl-ethacrynic acid [cytosol] -> HCO3- [extracellular] + leukotriene F4 [cytosol] + S-glutathionyl-ethacrynic acid [extracellular]
   Genes: SLCO1B1
   Evidence: PMID 14579113, 11076396 Closed in the default model.

1295. MAR06223
   GSH [cytosol] + HCO3- [cytosol] + leukotriene F4 [extracellular] -> GSH [extracellular] + HCO3- [extracellular] + leukotriene F4 [cytosol]
   Genes: SLCO2A1
   Evidence: PMID 11076394, 11076396, 14579113 Closed in the default model.

1296. MAR05443
   ATP [cytosol] + glutathionyl-leukotriene C4 [cytosol] + H2O [cytosol] -> ADP [cytosol] + glutathionyl-leukotriene C4 [extracellular] + H+ [cytosol] + Pi [cytosol]
   Genes: ABCC5 Closed in the default model.

1297. MAR06123
   arachidonate [extracellular] + glutathionyl-leukotriene C4 [cytosol] + HCO3- [cytosol] -> arachidonate [cytosol] + glutathionyl-leukotriene C4 [extracellular] + HCO3- [extracellular]
   Genes: SLCO1B1
   Evidence: PMID 14579113, 11076396 Closed in the default model.

1298. MAR00411
   arachidonate [cytosol] + ATP [cytosol] + H2O [cytosol] -> ADP [cytosol] + arachidonate [extracellular] + H+ [cytosol] + Pi [cytosol]
   Genes: ABCA1
   Evidence: PMID 16858612 Closed in the default model.

1299. MAR00408
   arachidonate [extracellular] -> arachidonate [cytosol]
   Genes: SLC27A6 or FABP3 or SLC27A1 or CD36 or SLC27A3 or FABP2 or FABP1 or FABP7 or FABP5 or SLC27A4 or FABP6 or FABP4 or FABP12 or FABP9
   Evidence: PMID 12883891, 12856180, 11023036, 1554704, 18021224, 4553030, 793184, 8725559, 8781017, 12739169

1300. MAR00984
   arachidonate [cytosol] -> arachidonate [nucleus] Closed in the default model.

1301. ATP-Binding Cassette (ABC) Tcdb:3.A.1.203.3
   arachidonate [cytosol] + ATP [cytosol] + H2O [cytosol] -> ADP [cytosol] + arachidonate [peroxisome] + H+ [cytosol] + Pi [cytosol]
   Genes: ABCD1
   Evidence: PMID 18619829

1302. MAR06124
   arachidonate [extracellular] + HCO3- [cytosol] + S-glutathionyl-2-4-dinitrobenzene [cytosol] -> arachidonate [cytosol] + HCO3- [extracellular] + S-glutathionyl-2-4-dinitrobenzene [extracellular]
   Genes: SLCO1B1
   Evidence: PMID 14579113, 11076396 Closed in the default model.

1303. MAR06125
   arachidonate [extracellular] + HCO3- [cytosol] + S-glutathionyl-ethacrynic acid [cytosol] -> arachidonate [cytosol] + HCO3- [extracellular] + S-glutathionyl-ethacrynic acid [extracellular]
   Genes: SLCO1B1
   Evidence: PMID 14579113, 11076396 Closed in the default model.

1304. MAR06218
   arachidonate [extracellular] + GSH [cytosol] + HCO3- [cytosol] -> arachidonate [cytosol] + GSH [extracellular] + HCO3- [extracellular]
   Genes: SLCO2A1
   Evidence: PMID 11076394, 11076396, 14579113 Closed in the default model.

1305. MAR08943, EC 6.2.1.-
   arachidonate [extracellular] + Na+ [extracellular] -> arachidonate [cytosol] + Na+ [cytosol]
   Genes: SLC27A6 or SLC27A1 or SLC27A3 or SLC27A4 Closed in the default model.

1306. Arachidonate (N-C18:1) Transport by FATP
   arachidonate [extracellular] + ATP [cytosol] + CoA [cytosol] -> AMP [cytosol] + arachidonyl-CoA [cytosol] + PPi [cytosol]
   Genes: SLC27A1 or SLC27A4

1307. MAR03014
   arachidonyl-CoA [cytosol] + ATP [cytosol] + H2O [cytosol] -> ADP [cytosol] + arachidonyl-CoA [peroxisome] + H+ [cytosol] + Pi [cytosol]
   Genes: IDH3G or PDZD4 or ABCD1 or SLC6A8 or PNCK or DUSP9 or SSR4 or SRPK3 or BCAP31 or PLXNB3 or L1CAM
   Evidence: PMID 18619829 Closed in the default model.

1308. Fatty Acid Intracellular Transport, EC 2.3.1.21
   arachidonyl-CoA [cytosol] -> arachidonyl-CoA [peroxisome] Closed in the default model.

1309. MAR06126
   glutathionyl-leukotriene C4 [cytosol] + HCO3- [cytosol] + leukotriene C4 [extracellular] -> glutathionyl-leukotriene C4 [extracellular] + HCO3- [extracellular] + leukotriene C4 [cytosol]
   Genes: SLCO1B1
   Evidence: PMID 14579113, 11076396 Closed in the default model.

1310. MAR01082
   leukotriene C4 [cytosol] -> leukotriene C4 [extracellular]
   Genes: ABCC1
   Evidence: PMID 2753893, 10064732

1311. MAR06127
   HCO3- [cytosol] + leukotriene C4 [extracellular] + S-glutathionyl-2-4-dinitrobenzene [cytosol] -> HCO3- [extracellular] + leukotriene C4 [cytosol] + S-glutathionyl-2-4-dinitrobenzene [extracellular]
   Genes: SLCO1B1
   Evidence: PMID 14579113, 11076396 Closed in the default model.

1312. MAR06128
   HCO3- [cytosol] + leukotriene C4 [extracellular] + S-glutathionyl-ethacrynic acid [cytosol] -> HCO3- [extracellular] + leukotriene C4 [cytosol] + S-glutathionyl-ethacrynic acid [extracellular]
   Genes: SLCO1B1
   Evidence: PMID 14579113, 11076396 Closed in the default model.

1313. MAR08551
   HCO3- [cytosol] + leukotriene C4 [extracellular] -> HCO3- [extracellular] + leukotriene C4 [cytosol]
   Genes: SLCO1B3 or SLCO1B1 Closed in the default model.

1314. Leukotriene Transport by ABCa8
   ATP [cytosol] + H2O [cytosol] + leukotriene C4 [extracellular] -> ADP [cytosol] + H+ [cytosol] + leukotriene C4 [cytosol] + Pi [cytosol]
   Genes: ABCA8 Closed in the default model.

1315. MAR06139
   glutathionyl-leukotriene C4 [cytosol] + HCO3- [cytosol] + LTD4 [extracellular] -> glutathionyl-leukotriene C4 [extracellular] + HCO3- [extracellular] + LTD4 [cytosol]
   Genes: SLCO1B1
   Evidence: PMID 14579113, 11076396 Closed in the default model.

1316. MAR06251
   LTD4 [cytosol] -> LTD4 [extracellular]
   Evidence: PMID 12883891, 12856180, 11023036, 1554704, 18021224, 4553030, 793184, 8725559, 8781017, 12739169 Closed in the default model.

1317. MAR06140
   HCO3- [cytosol] + LTD4 [extracellular] + S-glutathionyl-2-4-dinitrobenzene [cytosol] -> HCO3- [extracellular] + LTD4 [cytosol] + S-glutathionyl-2-4-dinitrobenzene [extracellular]
   Genes: SLCO1B1
   Evidence: PMID 14579113, 11076396 Closed in the default model.

1318. MAR08553
   LTD4 [cytosol] -> LTD4 [endoplasmic reticulum] Closed in the default model.

1319. MAR06219
   GSH [cytosol] + HCO3- [cytosol] + LTD4 [extracellular] -> GSH [extracellular] + HCO3- [extracellular] + LTD4 [cytosol]
   Genes: SLCO2A1
   Evidence: PMID 11076394, 11076396, 14579113 Closed in the default model.

1320. MAR06148
   glutathionyl-leukotriene C4 [cytosol] + HCO3- [cytosol] + leukotriene A4 [extracellular] -> glutathionyl-leukotriene C4 [extracellular] + HCO3- [extracellular] + leukotriene A4 [cytosol]
   Genes: SLCO1B1
   Evidence: PMID 14579113, 11076396 Closed in the default model.

1321. MAR06254
   leukotriene A4 [cytosol] -> leukotriene A4 [extracellular]
   Genes: SLC22A10
   Evidence: PMID 12883891, 12856180, 11023036, 1554704, 18021224, 4553030, 793184, 8725559, 8781017, 12739169 Closed in the default model.

1322. MAR06149
   HCO3- [cytosol] + leukotriene A4 [extracellular] + S-glutathionyl-2-4-dinitrobenzene [cytosol] -> HCO3- [extracellular] + leukotriene A4 [cytosol] + S-glutathionyl-2-4-dinitrobenzene [extracellular]
   Genes: SLCO1B1
   Evidence: PMID 14579113, 11076396 Closed in the default model.

1323. MAR01094
   leukotriene A4 [cytosol] <-> leukotriene A4 [nucleus]

1324. MAR08914
   leukotriene A4 [cytosol] -> leukotriene A4 [endoplasmic reticulum] Closed in the default model.

1325. MAR06150
   HCO3- [cytosol] + leukotriene A4 [extracellular] + S-glutathionyl-ethacrynic acid [cytosol] -> HCO3- [extracellular] + leukotriene A4 [cytosol] + S-glutathionyl-ethacrynic acid [extracellular]
   Genes: SLCO1B1
   Evidence: PMID 14579113, 11076396 Closed in the default model.

1326. MAR06221
   GSH [cytosol] + HCO3- [cytosol] + leukotriene A4 [extracellular] -> GSH [extracellular] + HCO3- [extracellular] + leukotriene A4 [cytosol]
   Genes: SLCO2A1
   Evidence: PMID 11076394, 11076396, 14579113 Closed in the default model.

1327. MAR06151
   glutathionyl-leukotriene C4 [cytosol] + HCO3- [cytosol] + leukotriene B4 [extracellular] -> glutathionyl-leukotriene C4 [extracellular] + HCO3- [extracellular] + leukotriene B4 [cytosol]
   Genes: SLCO1B1
   Evidence: PMID 14579113, 11076396 Closed in the default model.

1328. MAR06255
   leukotriene B4 [cytosol] <-> leukotriene B4 [extracellular]
   Genes: SLC22A10
   Evidence: PMID 12883891, 12856180, 11023036, 1554704, 18021224, 4553030, 793184, 8725559, 8781017, 12739169

1329. MAR06152
   HCO3- [cytosol] + leukotriene B4 [extracellular] + S-glutathionyl-2-4-dinitrobenzene [cytosol] -> HCO3- [extracellular] + leukotriene B4 [cytosol] + S-glutathionyl-2-4-dinitrobenzene [extracellular]
   Genes: SLCO1B1
   Evidence: PMID 14579113, 11076396 Closed in the default model.

1330. MAR01104
   leukotriene B4 [cytosol] <-> leukotriene B4 [peroxisome]

1331. MAR08915
   leukotriene B4 [cytosol] <-> leukotriene B4 [endoplasmic reticulum]

1332. MAR06153
   HCO3- [cytosol] + leukotriene B4 [extracellular] + S-glutathionyl-ethacrynic acid [cytosol] -> HCO3- [extracellular] + leukotriene B4 [cytosol] + S-glutathionyl-ethacrynic acid [extracellular]
   Genes: SLCO1B1
   Evidence: PMID 14579113, 11076396 Closed in the default model.

1333. MAR06222
   GSH [cytosol] + HCO3- [cytosol] + leukotriene B4 [extracellular] -> GSH [extracellular] + HCO3- [extracellular] + leukotriene B4 [cytosol]
   Genes: SLCO2A1
   Evidence: PMID 11076394, 11076396, 14579113 Closed in the default model.

1334. MAR06163
   glutathionyl-leukotriene C4 [cytosol] + HCO3- [cytosol] + prostaglandin A1 [extracellular] -> glutathionyl-leukotriene C4 [extracellular] + HCO3- [extracellular] + prostaglandin A1 [cytosol]
   Genes: SLCO1B1
   Evidence: PMID 14579113, 11076396 Closed in the default model.

1335. MAR06259
   prostaglandin A1 [cytosol] <-> prostaglandin A1 [extracellular]
   Genes: SLC22A10
   Evidence: PMID 12883891, 12856180, 11023036, 1554704, 18021224, 4553030, 793184, 8725559, 8781017, 12739169

1336. MAR06164
   HCO3- [cytosol] + prostaglandin A1 [extracellular] + S-glutathionyl-2-4-dinitrobenzene [cytosol] -> HCO3- [extracellular] + prostaglandin A1 [cytosol] + S-glutathionyl-2-4-dinitrobenzene [extracellular]
   Genes: SLCO1B1
   Evidence: PMID 14579113, 11076396 Closed in the default model.

1337. MAR06165
   HCO3- [cytosol] + prostaglandin A1 [extracellular] + S-glutathionyl-ethacrynic acid [cytosol] -> HCO3- [extracellular] + prostaglandin A1 [cytosol] + S-glutathionyl-ethacrynic acid [extracellular]
   Genes: SLCO1B1
   Evidence: PMID 14579113, 11076396 Closed in the default model.

1338. MAR06224
   GSH [cytosol] + HCO3- [cytosol] + prostaglandin A1 [extracellular] -> GSH [extracellular] + HCO3- [extracellular] + prostaglandin A1 [cytosol]
   Genes: SLCO2A1
   Evidence: PMID 11076394, 11076396, 14579113 Closed in the default model.

1339. MAR06169
   glutathionyl-leukotriene C4 [cytosol] + HCO3- [cytosol] + prostaglandin B1 [extracellular] -> glutathionyl-leukotriene C4 [extracellular] + HCO3- [extracellular] + prostaglandin B1 [cytosol]
   Genes: SLCO1B1
   Evidence: PMID 14579113, 11076396 Closed in the default model.